Nitrogen metabolism in an organism or community that the file does not name
Subsystem of SRR9220557.asm1 (Gibbons-Lab/2021_microbiome_course_data), a genome-scale metabolic model of an organism or community that the file does not name. It holds 6 reactions and 4 genes.
The model file names no subsystems; reactions are grouped by the subsystem or pathway that their identifiers have in BiGG, VMH, KEGG or MetaCyc, so a group may be only a fragment of its pathway.

reaction | equation | compartment | EC | gene rule | PMID
Allantoinase | Allantoin + H2O -> Allantoate + H+ | cytosol | 3.5.2.5 | k141_14_48 | -
Carboxylic acid dissociation | CO2 + H2O <-> Carbonic acid | cytosol | - | k141_14_869 | -
Nitrite Reductase (Ubiquinole-8, periplasm) | 2 H+ [periplasm] + Nitrite [periplasm] + 3 Ubiquinol-8 [cytosol] -> 2 H2O [periplasm] + Ammonium [periplasm] + 3 Ubiquinone-8 [cytosol] | several | - | - | -
Ureidoglycolate hydrolase | H2O + 2 H+ + (-)-Ureidoglycolate -> CO2 + Glyoxylate + 2 Ammonium | cytosol | 3.5.1.116, 3.5.3.19 | - | -
Glutamate dehydrogenase (NAD) | L-Glutamate + H2O + NAD+ <-> 2-Oxoglutarate + 2 H+ + NADH + Ammonia | cytosol | 1.4.1.2, 1.4.1.3, 1.4.1.4 | k141_14_875 | -
L-glutamate ferredoxin oxidoreductase | 2-Oxoglutarate + 2 Reduced ferredoxin + L-Glutamine + 2 H+ -> 2 Oxidized ferredoxin + 2 L-Glutamate | cytosol | 1.4.7.1 | k141_14_60 | -